AGORA2 Acinetobacter baumannii Naval 81: Reactions with no subsystem
Organism: Acinetobacter baumannii Naval 81
19 reactions and 7 genes.

1. ATP synthase (four protons for one ATP), periplasmatic (ATPS4pp)
   ADP [cytosol] + 4 proton [periplasm] + hydrogenphosphate [cytosol] -> ATP [cytosol] + Water [cytosol] + 3 proton [cytosol]

2. cytochrome oxidase bd (ubiquinol-8: 2 protons), periplasmatic (CYTBDpp)
   2 proton [cytosol] + 0.5 O2 [cytosol] + Ubiquinol-8 [cytosol] -> Water [cytosol] + 2 proton [periplasm] + Ubiquinone-8 [cytosol]

3. FMNH2-dependent monooxygenase (FDMO), EC 1.14.14.5
   Reduced FMN + Isethionic acid + O2 -> FMN + glycolaldehyde + Water + proton + Sulfite  (cytosol)
   Genes: ACINNAV81_RS18475
   MetaNetX MNXR82815

4. FMNH2-dependent monooxygenase (methanesulfonate) (FDMO2), EC 1.14.14.34, 1.14.14.5, 1.14.14.
   Reduced FMN + methanesulfonate + O2 -> formaldehyde + FMN + Water + proton + Sulfite  (cytosol)
   Genes: ACINNAV81_RS18475
   MetaNetX MNXR82816

5. FMNH2-dependent monooxygenase (ethanesulfonate) (FDMO3)
   ethanesulfonate + Reduced FMN + O2 -> Acetaldehyde + FMN + Water + proton + Sulfite  (cytosol)
   Genes: ACINNAV81_RS18475
   MetaNetX MNXR82817

6. FMNH2-dependent monooxygenase (butanesulfonate) (FDMO4), EC 1.14.14.5
   butanesulfonate + Reduced FMN + O2 -> Butanal + FMN + Water + proton + Sulfite  (cytosol)
   Genes: ACINNAV81_RS18475
   MetaNetX MNXR82818

7. FMN-dependent monooxygenase (hexanesulfonate) (FDMO5)
   Reduced FMN + hexanesulfonate + O2 -> FMN + Water + proton + hexanal + Sulfite  (cytosol)
   Genes: ACINNAV81_RS18475
   MetaNetX MNXR94327

8. FMNH2-dependent monooxygenase (sulfoacetate) (FDMO6)
   Reduced FMN + O2 + sulfoacetate -> FMN + glyoxylate + Water + proton + Sulfite  (cytosol)
   Genes: ACINNAV81_RS18475
   MetaNetX MNXR82820

9. ferredoxin oxidoreductase (FRDOr), EC 1.18.1.2
   Reduced ferredoxin + Nicotinamide adenine dinucleotide phosphate <-> Oxidized ferredoxin + proton + Nicotinamide adenine dinucleotide phosphate - reduced  (cytosol)
   Genes: ACINNAV81_RS11910 or ACINNAV81_RS21810
   MetaNetX MNXR2293

10. hydrogenase (ubiquinone-8: 2 protons), periplasmatic (HYD1pp)
   Hydrogen [cytosol] + 2 proton [cytosol] + Ubiquinone-8 [cytosol] -> 2 proton [periplasm] + Ubiquinol-8 [cytosol]

11. NADH dehydrogenase (ubiquinone-8 ) (NADH5), EC 1.6.5.3
   proton + Nicotinamide adenine dinucleotide - reduced + Ubiquinone-8 -> Nicotinamide adenine dinucleotide + Ubiquinol-8  (cytosol)
   Genes: ACINNAV81_RS13440 or ACINNAV81_RS09770
   MetaNetX MNXR83430

12. NADH dehydrogenase (ubiquinone-8 & 3.5 protons), periplasmatic (NADH6pp)
   4.5 proton [cytosol] + Nicotinamide adenine dinucleotide - reduced [cytosol] + Ubiquinone-8 [cytosol] -> 3.5 proton [periplasm] + Nicotinamide adenine dinucleotide [cytosol] + Ubiquinol-8 [cytosol]

13. NADH dehydrogenase (demethylmenaquinone-8 & 0 protons) (NADH9), EC 1.6.5.3
   2-Demethylmenaquinone 8 + proton + Nicotinamide adenine dinucleotide - reduced -> 2-Demethylmenaquinol 8 + Nicotinamide adenine dinucleotide  (cytosol)
   Genes: ACINNAV81_RS09770 or ACINNAV81_RS13440
   MetaNetX MNXR26765

14. nitrite Reductase (NADH) (NTRIR2x), EC 1.7.1.15
   5 proton + 3 Nicotinamide adenine dinucleotide - reduced + Nitrite -> 2 Water + 3 Nicotinamide adenine dinucleotide + Ammonium  (cytosol)
   Genes: 903898.3.3567_49.peg or 903898.3.3568_49.peg
   MetaNetX MNXR83471

15. Nitrite reductase (NADP) (NTRIR2y), EC 1.7.1.4
   5 proton + 3 Nicotinamide adenine dinucleotide phosphate - reduced + Nitrite -> 2 Water + 3 Nicotinamide adenine dinucleotide phosphate + Ammonium  (cytosol)
   Genes: 903898.3.3567_49.peg or 903898.3.3568_49.peg
   MetaNetX MNXR83472

16. Cytochrome oxidase, proton pump (Menaquinol), periplasmatic (CYOmqpp)
   4 proton [cytosol] + Menaquinol 8 [cytosol] + 0.5 O2 [cytosol] -> Water [cytosol] + 4 proton [periplasm] + Menaquinone 8 [cytosol]

17. NADH dehydrogenase (menaquinone-8 & 0 protons) (NADH10), EC 1.6.5.3
   proton + Menaquinone 8 + Nicotinamide adenine dinucleotide - reduced -> Menaquinol 8 + Nicotinamide adenine dinucleotide  (cytosol)
   Genes: ACINNAV81_RS09770 or ACINNAV81_RS13440
   MetaNetX MNXR83428

18. cytochrome oxidase bd (menaquinol-8: 2 protons), periplasmatic (CYTBD2pp)
   2 proton [cytosol] + Menaquinol 8 [cytosol] + 0.5 O2 [cytosol] -> Water [cytosol] + 2 proton [periplasm] + Menaquinone 8 [cytosol]

19. bio1
   0.0030965 10-Formyltetrahydrofolate + 0.0030965 2-Demethylmenaquinone 8 + 0.0030965 5-Methyltetrahydrofolate + 0.0030965 acyl carrier protein + 0.025011 Peptidoglycan polymer (n subunits) + 0.0030965 Adenosylcobalamin + 0.42793 L-alanine + 0.0030965 S-Adenosyl-L-methionine + 0.2467 L-arginine + 0.20083 L-asparagine + 0.20083 L-aspartate + 40.1102 ATP + 0.0030965 calcium(2+) + 0.0030965 Chloride + 0.010648 cardiolipin (tetraoctadecanoyl, n-C18:0) + 0.010648 cardiolipin (14-methyl-hexadecanoyl, anteiso-C17) + 0.010648 cardiolipin (15-methyl-hexadecanoyl, iso-C17) + 0.0030965 Coenzyme A + 0.0030965 Co2+ + 0.025011 core oligosaccharide lipid A + 0.084104 CTP + 0.0030965 Cu2+ + 0.076147 L-cysteine + 0.019547 dATP + 0.012497 dCTP + 0.012497 dGTP + DNA replication + 0.02504 dTDP-L-rhamnose + 0.019547 dTTP + 0.0030965 Flavin adenine dinucleotide oxidized + 0.0030965 Fe2+ + 0.0030965 Fe3+ + 0.21909 L-glutamine + 0.21909 L-glutamate + 0.50987 Glycine + 0.0030965 Reduced glutathione + 0.13541 GTP + 35.5403 Water + 0.079264 L-histidine + 0.2418 L-isoleucine + 0.0030965 potassium + 0.02504 KDO(2)-lipid IV(A) with laurate + 0.37539 L-leucine + 0.28544 L-lysine + 0.1278 L-methionine + 0.0030965 magnesium + 0.0030965 Mn2+ + 0.0030965 Menaquinone 8 + 0.0030965 Nicotinamide adenine dinucleotide + 0.0030965 Nicotinamide adenine dinucleotide phosphate + 0.010648 phosphatidylethanolamine (dioctadecanoyl, n-C18:0) + 0.010648 Phosphatidylethanolamine (14-methyl-hexadecanoyl, anteiso-C17) + 0.010648 Phosphatidylethanolamine (15-methyl-hexadecanoyl, iso-C17) + 0.010648 Phosphatidylglycerol (dioctadecanoyl, n-C18:0) + 0.010648 Phosphatidylglycerol (14-methyl-hexadecanoyl, anteiso-C17) + 0.010648 Phosphatidylglycerol (15-methyl-hexadecanoyl, iso-C17) + 0.15452 L-phenylalanine + 0.0030965 Protoheme + 0.18435 L-proline + Protein biosynthesis + 0.0030965 Putrescine + 0.0030965 Pyridoxal 5-phosphate + 0.0030965 Ubiquinone-8 + 0.0030965 Riboflavin + RNA transcription + 0.17946 L-serine + 0.0030965 Siroheme + 0.0030965 sulfate + 0.0030965 Spermidine + 0.0030965 5,6,7,8-Tetrahydrofolate + 0.0030965 Thiamine diphosphate + 0.21107 L-threonine + 0.047202 L-tryptophan + 0.12068 L-tyrosine + 0.025011 Undecaprenyl diphosphate + 0.090832 UTP + 0.35223 L-valine + 0.0030965 Zinc -> 0.025011 Peptidoglycan polymer (n-1 subunits) + 40 ADP + 0.0030965 apoprotein + Produced biomass + 0.0030965 Cobinamide + 0.0030965 5,6-Dimethylbenzimidazole + 40 proton + 39.9969 hydrogenphosphate + 0.48461 Diphosphate  (cytosol)

Genes: ACINNAV81_RS18475, ACINNAV81_RS11910, ACINNAV81_RS21810, ACINNAV81_RS09770, ACINNAV81_RS13440, 903898.3.3567_49.peg, 903898.3.3568_49.peg